One subsystem of syneco_acetate_bofdat (SBGlab/GEM-Synechococcus-elongatus-PCC-7942-iMS837), a genome-scale metabolic model of Synechococcus elongatus PCC 7942 = FACHB-805: 5 reactions and 5 genes.
The model file names no subsystems; reactions are grouped by the subsystem or pathway that their identifiers have in BiGG, VMH, KEGG or MetaCyc, so a group may be only a fragment of its pathway.

- 3-Phospho-D-glycerate + NAD+ <-> 3-Phosphonooxypyruvate + H+ + NADH in the cytosol. Phosphoglycerate dehydrogenase (EC 1.1.1.95), encoded by Synpcc7942_1501.
- 3-Phosphonooxypyruvate + L-Glutamate <-> 2-Oxoglutarate + O-Phospho-L-serine in the cytosol. Phosphoserine transaminase (EC 2.6.1.52), encoded by Synpcc7942_0191.
- H2O + O-Phospho-L-serine -> Orthophosphate + L-Serine in the cytosol. Phosphoserine phosphatase (L-serine) (EC 3.1.3.3), encoded by Synpcc7942_0485.
- L-Serine + Tetrahydrofolate <-> Glycine + H2O + 5,10-Methylenetetrahydrofolate in the cytosol. Glycine hydroxymethyltransferase, reversible (EC 2.1.2.1), encoded by Synpcc7942_0282.
- L-Alanine + Glyoxylate -> Glycine + Pyruvate in the cytosol. Alanine glyoxylate aminotransferase (EC 2.6.1.44), encoded by Synpcc7942_2160.

Subsystem: Glycine and Serine Metabolism